Lactobacillus paracasei subsp. paracasei Lpp120 (Tjmoutinho/Lactobacillus): Porphyrin and chlorophyll metabolism
Organism: Lacticaseibacillus paracasei subsp. paracasei Lpp120
14 reactions and 3 genes.
The model file names no subsystems; reactions are grouped by the subsystem or pathway that their identifiers have in BiGG, VMH, KEGG or MetaCyc, so a group may be only a fragment of its pathway.

reaction | equation | compartment | EC | gene rule | PMID
rxn06937_c: L-Glutamate:tRNA(Glu) ligase (AMP-forming) | ATP + L-Glutamate + tRNA-Glu => PPi + AMP + H+ + L-Glutamyl-tRNA-Glu | cytosol | 6.1.1.17, 6.1.1.24 | 1256223_._3_._peg_._850 | -
rxn02303_c: Coproporphyrinogen:oxygen oxidoreductase(decarboxylating) | O2 + 2 H+ + CoproporphyrinogenIII <=> 2 H2O + 2 CO2 + ProtoporphyrinogenIX | cytosol | 1.3.3.3 | 1256223_._3_._peg_._1755 | -
rxn00224_c: protoheme ferro-lyase (protoporphyrin-forming) | Protoporphyrin + Fe2+ <=> Heme + 2 H+ | cytosol | 4.99.1.1 | 1256223_._3_._peg_._180 | -
rxn02897_c: Nicotinate-nucleotide:dimethylbenzimidazole phospho-D-ribosyltransferase | Nicotinate ribonucleotide + Dimethylbenzimidazole => H+ + Niacin + alpha-Ribazole 5'-phosphate | cytosol | 2.4.2.21 | - | -
rxn03150_c: alpha-ribazole 5-phosphate phosphatase | H2O + alpha-Ribazole 5'-phosphate => Phosphate + alpha-Ribazole | cytosol | 3.1.3.73 | - | -
rxn03538_c: Adenosylcobalamin 5'-phosphate synthase | alpha-Ribazole + Adenosylcobinamide-GDP => H+ + GMP + Calomide | cytosol | 2.7.8.26 | - | -
rxn05029_c: ATP:cobinamide Cobeta-adenosyltransferase | ATP + H+ + Cobinamide => Triphosphate + Adenosyl cobinamide | cytosol | 2.5.1.17 | - | -
rxn03536_c: Adenosyl cobinamide kinase | ATP + Adenosyl cobinamide => ADP + H+ + Adenosyl cobinamide phosphate | cytosol | 2.7.1.156 | - | -
rxn03537_c: Adenosyl cobinamide phosphate guanyltransferase | GTP + Adenosyl cobinamide phosphate => PPi + H+ + Adenosylcobinamide-GDP | cytosol | 2.7.7.62 | - | -
rxn02304_c: Protoporphyrinogen-IX:oxygen oxidoreductase | 6 H2O + 2 Protoporphyrin => 3 O2 + 2 ProtoporphyrinogenIX | cytosol | 1.3.3.4 | - | -
rxn02288_c: Uroporphyrinogen-III carboxy-lyase | 4 CO2 + CoproporphyrinogenIII => 4 H+ + UroporphyrinogenIII | cytosol | 4.1.1.37 | - | -
rxn02287_c: S-Adenosyl-L-methionine:uroporphyrin-III C-methyltransferase | 2 S-Adenosyl-L-methionine + UroporphyrinogenIII => 2 S-Adenosyl-homocysteine + H+ + Precorrin 2 | cytosol | 2.1.1.107 | - | -
rxn02774_c: S-Adenosyl-L-methionine:uroporphyrin-III C-methyltransferase | NAD + Precorrin 2 => NADH + 2 H+ + Sirohydrochlorin | cytosol | 1.3.1.76 | - | -
rxn02056_c: S-Adenosyl-L-methionine:uroporphyrin-III C-methyltransferase | Sirohydrochlorin + Fe2+ => 2 H+ + Siroheme | cytosol | 4.99.1.4 | - | -